AGORA2 Campylobacter jejuni subsp jejuni 04199: Nucleotide interconversion
Organism: Campylobacter jejuni subsp jejuni 04199
54 reactions and 31 genes.

- AMP + ATP <-> 2 ADP in the cytosol. Adenylate Kinase (EC 2.7.4.3), encoded by 1111076.3.1646_17.peg.
- AMP + triphosphate(5-) <-> ADP + Diphosphate in the cytosol. adenylate kinase (Inorganic triphosphate) (EC 2.7.4.3), encoded by WP_002858481.1 or CJMHH5_RS08370.
- AMP + GTP <-> ADP + GDP in the cytosol. Adentylate Kinase (GTP) (EC 2.7.4.10, 2.7.4.4), encoded by 1111076.3.1646_17.peg.
- Adenosine + ATP -> ADP + AMP + proton in the cytosol. Adenosine Kinase (EC 2.7.1.20, 2.7.1.74), encoded by WP_002851523.1 or CJMHH5_RS05600.
- L-aspartate + GTP + IMP -> N6-(1,2-Dicarboxyethyl)-AMP + GDP + 2 proton + hydrogenphosphate in the cytosol. Adenylosuccinate Synthase (EC 6.3.4.4), encoded by 1111076.3.1071.peg.
- Water + adenosine 3,5-bismonophosphate(4-) -> AMP + hydrogenphosphate in the cytosol. 3, 5-Bisphosphate Nucleotidase (EC 3.1.3.7, 3.1.3.97), encoded by CJMHH5_RS03785.
- ATP + CMP <-> ADP + CDP in the cytosol. Cytidylate Kinase (CMP) (EC 2.7.4.14, 2.7.4.25), no gene assigned.
- AMP + CTP <-> ADP + CDP in the cytosol. adenylate kinase (CTP), encoded by 1111076.3.1646_17.peg.
- ATP + CDP <-> ADP + CTP in the cytosol. Nucleoside-Diphosphate Kinase (ATP:CDP) (EC 2.7.4.6), encoded by CJMHH5_RS06465 or WP_002858685.1.
- CTP + Water + proton -> Ammonium + UTP in the cytosol. dCTP deaminase (EC 3.5.4.13), encoded by WP_002854086.1 or CJMHH5_RS00060.
- ATP + Ammonium + UTP -> ADP + CTP + 2 proton + hydrogenphosphate in the cytosol. CTP Synthase (NH3) (EC 6.3.4.2), encoded by CJMHH5_RS04180 or (CJMHH5_RS07520 or WP_002852200.1).
- ATP + UDP <-> ADP + UTP in the cytosol. Nucleoside-Diphosphate Kinase (ATP:UDP) (EC 2.7.4.6), encoded by 1111076.3.1270_16.peg.
- AMP + UTP <-> ADP + UDP in the cytosol. Uridine triphosphate:AMP phosphotransferase (EC 2.7.4.10), encoded by 1111076.3.1646_17.peg.
- CDP + Reduced thioredoxin -> dCDP + Water + Oxidized thioredoxin in the cytosol. Ribonucleoside-Diphosphate Reductase (CDP) (EC 1.17.4.1), encoded by CJMHH5_RS04595 or CJMHH5_RS04165.
- AMP + dCTP <-> ADP + dCDP in the cytosol. adenylate kinase (dCTP), encoded by 1111076.3.1646_17.peg.
- ATP + dCDP <-> ADP + dCTP in the cytosol. Nucleoside-Diphosphate Kinase (ATP:dCDP) (EC 2.7.4.6), encoded by CJMHH5_RS06465 or WP_002858685.1.
- dCTP + Water + proton -> dUTP + Ammonium in the cytosol. dCTP deaminase (EC 3.5.4.13), encoded by WP_002854086.1 or CJMHH5_RS00060.
- AMP + dUTP <-> ADP + dUDP in the cytosol. adenylate kinase (dUTP), encoded by 1111076.3.1646_17.peg.
- ATP + dUDP <-> ADP + dUTP in the cytosol. Nucleoside-Diphosphate Kinase (ATP:dUDP) (EC 2.7.4.6), encoded by CJMHH5_RS06465 or WP_002858685.1.
- ATP + dUMP <-> ADP + dUDP in the cytosol. ATP:dUMP Phosphotransferase (EC 3.2.1.18), encoded by WP_002852746.1 or CJMHH5_RS00635.
- ATP + dGMP <-> ADP + dGDP in the cytosol. Deoxyguanylate Kinase (dGMP:ATP) (EC 2.7.4.12, 2.7.4.13, 2.7.4.8), encoded by (CJMHH5_RS00635 or WP_002852746.1) or (CJMHH5_RS00635 or WP_002852746.1).
- AMP + dGTP <-> ADP + dGDP in the cytosol. adenylate kinase (dGTP), encoded by 1111076.3.1646_17.peg.
- ATP + dGDP <-> ADP + dGTP in the cytosol. Nucleoside-Diphosphate Kinase (ATP:dGDP) (EC 2.7.4.6), encoded by CJMHH5_RS06465 or WP_002858685.1.
- ATP + Deoxyuridine -> ADP + dUMP + proton in the cytosol. Deoxyuridine Kinase (ATP:Deoxyuridine) (EC 2.7.1.145, 2.7.1.21), encoded by WP_002864208.1.
- dUMP + 5,10-Methylenetetrahydrofolate -> 7,8-Dihydrofolate + dTMP in the cytosol. Thymidylate Synthase (EC 2.1.1.45), no gene assigned.
- ATP + dTMP -> ADP + dTDP in the cytosol. DTMP Kinase (EC 2.7.4.12, 2.7.4.13, 2.7.4.9), encoded by CJMHH5_RS07090 or WP_002852526.1.
- AMP + dTTP <-> ADP + dTDP in the cytosol. adenylate kinase (dTTP), encoded by 1111076.3.1646_17.peg.
- ATP + dTDP <-> ADP + dTTP in the cytosol. Nucleoside-Diphosphate Kinase (ATP:dTDP) (EC 2.7.4.6), encoded by CJMHH5_RS06465 or WP_002858685.1.
- Deoxyuridine + hydrogenphosphate <-> 2-Deoxy-D-ribose 1-phosphate + uracil in the cytosol. Deoxyuridine Phosphorylase (EC 2.4.2.1, 2.4.2.2, 2.4.2.3, 2.4.2.4), encoded by WP_002853142.1.
- Guanosine + Water -> Guanine + D-ribose in the cytosol. Guanosine ribohydrolase (EC 3.2.2.1), encoded by CJMHH5_RS06425.
- Water + IMP + Nicotinamide adenine dinucleotide -> proton + Nicotinamide adenine dinucleotide - reduced + Xanthosine 5-phosphate in the cytosol. IMP Dehydrogenase (EC 1.1.1.205), encoded by 1111076.3.54_19.peg.
- ATP + L-glutamine + Water + Xanthosine 5-phosphate -> AMP + L-glutamate + GMP + 2 proton + Diphosphate in the cytosol. GMP Synthase (EC 6.3.5.2), encoded by 1111076.3.341_17.peg.
- ATP + GMP <-> ADP + GDP in the cytosol. Guanylate Kinase (GMP:ATP) (EC 2.7.4.8), encoded by (WP_002852746.1 or CJMHH5_RS00635) or (WP_002852746.1 or CJMHH5_RS00635).
- dATP + GMP <-> dADP + GDP in the cytosol. guanylate kinase (GMPdATP) (EC 2.7.4.8), encoded by WP_002852746.1 or CJMHH5_RS00635.
- AMP + dATP <-> ADP + dADP in the cytosol. adenylate kinase (dATP), encoded by 1111076.3.1646_17.peg.
- ATP + dADP <-> ADP + dATP in the cytosol. Nucleoside-Diphosphate Kinase (ATP:dADP) (EC 2.7.4.6), encoded by CJMHH5_RS06465 or WP_002858685.1.
- ATP + dAMP(2-) <-> ADP + dADP in the cytosol. ATP:AMP Phosphotransferase Ec:2.7.4.11, encoded by WP_002858481.1 or CJMHH5_RS08370.
- Water + Inosine -> Hypoxanthine + D-ribose in the cytosol. Inosine hydrolase (EC 3.2.2.8), encoded by CJMHH5_RS06425.
- ATP + GDP <-> ADP + GTP in the cytosol. Nucleoside-Diphosphate Kinase (ATP:GDP) (EC 2.7.4.6), encoded by CJMHH5_RS06465 or WP_002858685.1.
- ATP + dIDP <-> ADP + dITP(4-) in the cytosol. Nucleoside-Diphosphate Kinase (ATP:DIDP) (EC 2.7.4.6), encoded by WP_002858685.1.
- ATP + IDP(3-) <-> ADP + ITP(3-) in the cytosol. Nucleoside-Diphosphate Kinase (ATP:IDP) (EC 2.7.4.6), encoded by CJMHH5_RS06465 or WP_002858685.1.
- ATP + Nucleoside phosphate <-> ADP + Nucleoside diphosphate in the cytosol. ATP:nucleoside-phosphate phosphotransferase, encoded by WP_002852746.1 or CJMHH5_RS00635.
- Water + Guanosine 3,5-bis(diphosphate) -> GDP + Diphosphate in the cytosol. guanosine-3,5-bis(diphosphate) 3-diphosphatase (EC 3.1.7.2), encoded by CJMHH5_RS00165.
- Adenosine + hydrogenphosphate <-> Adenine + alpha-D-Ribose 1-phosphate in the cytosol. Purine-Nucleoside Phosphorylase (Adenosine) (EC 2.4.2.1), encoded by WP_002853142.1.
- hydrogenphosphate + xanthosine <-> alpha-D-Ribose 1-phosphate + Xanthine in the cytosol. Purine-Nucleoside Phosphorylase (Xanthosine) (EC 2.4.2.-, 2.4.2.1), encoded by WP_002853142.1.
- ADP + Reduced thioredoxin -> dADP + Water + Oxidized thioredoxin in the cytosol. Ribonucleoside-Diphosphate Reductase (ADP) (EC 1.17.4.1), encoded by CJMHH5_RS04595 or CJMHH5_RS04165.
- GDP + Reduced thioredoxin -> dGDP + Water + Oxidized thioredoxin in the cytosol. Ribonucleoside-Diphosphate Reductase (GDP) (EC 1.17.4.1), encoded by CJMHH5_RS04595 or CJMHH5_RS04165.
- Reduced thioredoxin + UDP -> dUDP + Water + Oxidized thioredoxin in the cytosol. Ribonucleoside-Diphosphate Reductase (UDP) (EC 1.17.4.1), encoded by CJMHH5_RS04595 or CJMHH5_RS04165.
- ATP + proton + sulfate -> 5-adenylyl sulfate(2-) + Diphosphate in the cytosol. Sulfate Adenylyltransferase (EC 2.7.7.4), encoded by 1111076.3.329_11.peg or 1111076.3.330_4.peg.
- 5-adenylyl sulfate(2-) + ATP -> ADP + proton + Phosphoadenosine phosphosulfate in the cytosol. Adenylyl-Sulfate Kinase (EC 2.7.1.25), encoded by 1111076.3.1539.peg.
- ATP + Thymidine -> ADP + dTMP + proton in the cytosol. Thymidine Kinase (ATP:Thymidine) (EC 2.7.1.145, 2.7.1.21), encoded by WP_002864208.1.
- ATP + UMP <-> ADP + UDP in the cytosol. UMP Kinase (EC 2.7.4.14, 2.7.4.22, 2.7.4.4), encoded by (CJMHH5_RS08370 or WP_002858481.1) or (CJMHH5_RS00635 or WP_002852746.1).
- Guanosine + Water + proton <-> Ammonium + xanthosine in the cytosol. Guanosine Aminohydrolase (EC 3.5.4.15), encoded by CJMHH5_RS03570.
- Water + xanthosine -> D-ribose + Xanthine in the cytosol. Xanthosine hydrolase (EC 3.2.2.8), encoded by CJMHH5_RS06425.

Genes: 1111076.3.1646_17.peg, WP_002858481.1, CJMHH5_RS08370, WP_002851523.1, CJMHH5_RS05600, 1111076.3.1539.peg, 1111076.3.1071.peg, CJMHH5_RS03785, CJMHH5_RS04180, CJMHH5_RS07520, WP_002852200.1, WP_002854086.1, CJMHH5_RS00060, CJMHH5_RS00635, WP_002852746.1, CJMHH5_RS07090, WP_002852526.1, WP_002864208.1, WP_002853142.1, 1111076.3.341_17.peg, CJMHH5_RS06425, 1111076.3.54_19.peg, CJMHH5_RS06465, WP_002858685.1, 1111076.3.1270_16.peg, CJMHH5_RS00165, CJMHH5_RS04595, CJMHH5_RS04165, 1111076.3.329_11.peg, 1111076.3.330_4.peg, CJMHH5_RS03570